Propanoate metabolism - Serratia sp. MYb239
KEGG pathway serm00640
Organism: Serratia sp. MYb239 (Prokaryotes > Bacteria > Enterobacteria > Serratia)
Genes are placed on KEGG's reference pathway by orthology. The organism may not use every step.
Class: Metabolism > Carbohydrate metabolism

## Reactions
* Propenoyl-CoA <=> 3-Hydroxypropionyl-CoA. 3-Hydroxypropionyl-CoA <=> Propenoyl-CoA + H2O (R03045, EC 4.2.1.17). Catalysed by enoyl-CoA hydratase: CLM71_14985; 3-hydroxyacyl-CoA dehydrogenase / enoyl-CoA hydratase / 3-hydroxybutyryl-CoA epimerase: fadJ (CLM71_16725); 3-hydroxyacyl-CoA dehydrogenase / enoyl-CoA hydratase / 3-hydroxybutyryl-CoA epimerase / enoyl-CoA isomerase: fadB (CLM71_01265).
* 3-Oxopropanoate => Acetyl-CoA. 3-Oxopropanoate + CoA + NAD+ <=> Acetyl-CoA + CO2 + NADH + H+ (R00705, EC 1.2.1.18, 1.2.1.27). Catalysed by malonate-semialdehyde dehydrogenase (acetylating) / methylmalonate-semialdehyde dehydrogenase: mmsA (CLM71_22510).
* 3-Oxopropanoate => Acetyl-CoA. 3-Oxopropanoate + CoA + NADP+ <=> Acetyl-CoA + CO2 + NADPH + H+ (R00706, EC 1.2.1.18). Catalysed by malonate-semialdehyde dehydrogenase (acetylating) / methylmalonate-semialdehyde dehydrogenase: mmsA.
* (Z)-But-2-ene-1,2,3-tricarboxylate <=> (2S,3R)-3-Hydroxybutane-1,2,3-tricarboxylate. (2S,3R)-3-Hydroxybutane-1,2,3-tricarboxylate <=> (Z)-But-2-ene-1,2,3-tricarboxylate + H2O (R04425, EC 4.2.1.99). Catalysed by aconitate hydratase 2 / 2-methylisocitrate dehydratase: acnB (CLM71_19540).
* Propanoyl-CoA <=> Propionyladenylate. Propionyladenylate + CoA <=> AMP + Propanoyl-CoA (R00926, EC 6.2.1.1). Catalysed by acetyl-CoA synthetase: acs (CLM71_01510).
* Propionyladenylate <=> Propanoate. ATP + Propanoate <=> Diphosphate + Propionyladenylate (R01354, EC 6.2.1.1). Catalysed by acetyl-CoA synthetase: acs.
* Propanoyl phosphate <=> Propanoyl-CoA. Propanoyl-CoA + Orthophosphate <=> Propanoyl phosphate + CoA (R00921, EC 2.3.1.8). Catalysed by phosphate acetyltransferase: CLM71_16425; putative phosphotransacetylase: CLM71_02360.
* 2-Oxobutanoate <=> Propanoyl-CoA. 2-Oxobutanoate + CoA <=> Propanoyl-CoA + Formate (R06987, EC 2.3.1.54). Catalysed by formate C-acetyltransferase: pflB (CLM71_07815).
* Enzyme N6-(dihydrolipoyl)lysine => Enzyme N6-(lipoyl)lysine. Enzyme N6-(dihydrolipoyl)lysine + NAD+ <=> Enzyme N6-(lipoyl)lysine + NADH + H+ (R07618, EC 1.8.1.4). Catalysed by dihydrolipoyl dehydrogenase: lpdA (CLM71_19545).
* Propanoate <=> Propanoyl phosphate. ATP + Propanoate <=> ADP + Propanoyl phosphate (R01353, EC 2.7.2.1). Catalysed by acetate kinase: CLM71_16420.
* Propenoyl-CoA => Propanoyl-CoA. Propanoyl-CoA + NADP+ <=> Propenoyl-CoA + NADPH + H+ (R00919, EC 1.3.1.-). Catalysed by acrylyl-CoA reductase (NADPH): CLM71_21305.
* beta-Alanine <=> 3-Oxopropanoate. beta-Alanine + 2-Oxoglutarate <=> 3-Oxopropanoate + L-Glutamate (R00908, EC 2.6.1.19). Catalysed by 4-aminobutyrate aminotransferase: CLM71_20760.
* Acetyl-CoA => Malonyl-CoA. ATP + Acetyl-CoA + HCO3- <=> ADP + Orthophosphate + Malonyl-CoA (R00742, EC 6.4.1.2). Catalysed by acetyl-CoA carboxylase, biotin carboxylase subunit: accC (CLM71_21330); acetyl-CoA carboxylase carboxyl transferase subunit alpha: CLM71_18450; acetyl-CoA carboxylase carboxyl transferase subunit beta: CLM71_16535; acetyl-CoA carboxylase biotin carboxyl carrier protein: accB (CLM71_21325).
* (S)-Methylmalonate semialdehyde => Propanoyl-CoA. (S)-Methylmalonate semialdehyde + CoA + NAD+ <=> Propanoyl-CoA + CO2 + NADH + H+ (R00935, EC 1.2.1.27). Catalysed by malonate-semialdehyde dehydrogenase (acetylating) / methylmalonate-semialdehyde dehydrogenase: mmsA.
* Succinate <=> Succinyl-CoA. ATP + Succinate + CoA <=> ADP + Orthophosphate + Succinyl-CoA (R00405, EC 6.2.1.5). Catalysed by succinyl-CoA synthetase alpha subunit: CLM71_05785; succinyl-CoA synthetase beta subunit: CLM71_05780.
* Glycerone phosphate => Methylglyoxal. Glycerone phosphate <=> Methylglyoxal + Orthophosphate (R01016, EC 4.2.3.3). Catalysed by methylglyoxal synthase: CLM71_08100.
* Methylglyoxal => Hydroxyacetone. Methylglyoxal + NADPH + H+ <=> Hydroxyacetone + NADP+ (R02528, EC 1.1.1.-). Catalysed by NADP-dependent alcohol dehydrogenase: CLM71_20455.

## Compounds on the reference map, across all species
Acetyl-CoA; Succinate; Thiamin diphosphate; Malonyl-CoA; Succinyl-CoA; beta-Alanine; Propanoyl-CoA; 2-Oxobutanoate; Glycerone phosphate; Propanoate; (S)-Lactate; 3-Oxopropanoate; (S)-Lactaldehyde; Propanal; Acrylic acid; Methylglyoxal; Propane-1,2-diol; (S)-Methylmalonyl-CoA; Propynoate; Lactoyl-CoA; Propenoyl-CoA; 3-Hydroxypropanoate; (R)-Methylmalonyl-CoA; Methylmalonate; 2-Methylcitrate; beta-Alanyl-CoA; Propanoyl phosphate; (Z)-But-2-ene-1,2,3-tricarboxylate; (2S,3R)-3-Hydroxybutane-1,2,3-tricarboxylate; Hydroxyacetone; 3-Hydroxypropionyl-CoA; Propane-1-ol; Propionyladenylate; 2-Hydroxybutanoic acid; 3-Oxopropionyl-CoA; (S)-Methylmalonate semialdehyde; Enzyme N6-(lipoyl)lysine; Enzyme N6-(dihydrolipoyl)lysine; 2-(alpha-Hydroxypropyl)thiamine diphosphate; Enzyme N6-(S-propyldihydrolipoyl)lysine; 2-Methyl-trans-aconitate

## Related pathways
* Glycolysis / Gluconeogenesis; Citrate cycle (TCA cycle); Glycine, serine and threonine metabolism; Cysteine and methionine metabolism; Valine, leucine and isoleucine degradation; beta-Alanine metabolism; Pyruvate metabolism; C5-Branched dibasic acid metabolism; Pantothenate and CoA biosynthesis
